Pyruvate metabolism in an organism or community that the file does not name
Subsystem of Automatically generated from KEGG database (sysbiomics/Limosilactobacillus_reuteri_KUB_AC5-GSMM), a genome-scale metabolic model of an organism or community that the file does not name. It holds 19 reactions and 34 genes.

1. acetaldehyde:NAD+ oxidoreductase (CoA-acetylating) (R00228), EC 1.2.1.10
   NAD+ + CoA + Acetaldehyde <-> NADH + Acetyl-CoA + H+  (system)
   Genes: LAR_0310
   Note: Included by getKEGGModelForOrganism (without HMMs)

2. acetyl-CoA:phosphate acetyltransferase (R00230), EC 2.3.1.8
   Orthophosphate + Acetyl-CoA <-> CoA + Acetyl phosphate  (system)
   Genes: LAR_0393
   Note: Included by getKEGGModelForOrganism (without HMMs)

3. ATP:acetate phosphotransferase (R00315), EC 2.7.2.1, 2.7.2.15
   ATP + Acetate <-> ADP + Acetyl phosphate  (system)
   Genes: LAR_0543 or LAR_1621
   Note: Included by getKEGGModelForOrganism (without HMMs)

4. Acetyl phosphate phosphohydrolase (R00317), EC 3.6.1.7
   H2O + Acetyl phosphate <-> Orthophosphate + Acetate  (system)
   Genes: LAR_1155
   Note: Included by getKEGGModelForOrganism (without HMMs)

5. acetyl-CoA:acetyl-CoA C-acetyltransferase (R00238), EC 2.3.1.9, 2.3.1.16
   2 Acetyl-CoA <-> CoA + Acetoacetyl-CoA  (system)
   Genes: LAR_0050
   Note: Included by getKEGGModelForOrganism (without HMMs)

6. acetyl-CoA:carbon-dioxide ligase (ADP-forming) (R00742), EC 6.4.1.2
   ATP + Acetyl-CoA + HCO3- <-> ADP + Orthophosphate + Malonyl-CoA  (system)
   Genes: LAR_0920 or LAR_0918 or LAR_0919 or LAR_0922
   Note: Included by getKEGGModelForOrganism (without HMMs)

7. acetyl-CoA:enzyme N6-(dihydrolipoyl)lysine S-acetyltransferase (R02569), EC 2.3.1.12
   Acetyl-CoA + Enzyme N6-(dihydrolipoyl)lysine <-> CoA + [Dihydrolipoyllysine-residue acetyltransferase] S-acetyldihydrolipoyllysine  (system)
   Genes: LAR_0610
   Note: Included by getKEGGModelForOrganism (without HMMs)

8. 2-(alpha-Hydroxyethyl)thiamine diphosphate:lipoamide (R03270), EC 1.2.4.1
   2-(alpha-Hydroxyethyl)thiamine diphosphate + Enzyme N6-(lipoyl)lysine <-> Thiamin diphosphate + [Dihydrolipoyllysine-residue acetyltransferase] S-acetyldihydrolipoyllysine  (system)
   Genes: LAR_0608 or LAR_0609
   Note: Included by getKEGGModelForOrganism (without HMMs)

9. pyruvate:thiamin diphosphate acetaldehydetransferase (decarboxylating) (R00014), EC 1.2.4.1, 2.2.1.6, 4.1.1.1
   Pyruvate + Thiamin diphosphate -> CO2 + 2-(alpha-Hydroxyethyl)thiamine diphosphate  (system)
   Genes: LAR_0608 or LAR_0609 or LAR_0126
   Note: Included by getKEGGModelForOrganism (without HMMs)

10. (R)-Lactate:NAD+ oxidoreductase (R00704), EC 1.1.1.28
   NAD+ + (R)-Lactate <-> NADH + Pyruvate + H+  (system)
   Genes: LAR_0040 or LAR_0656 or LAR_1523 or LAR_1580
   Note: Included by getKEGGModelForOrganism (without HMMs)

11. ATP:pyruvate 2-O-phosphotransferase (R00200), EC 2.7.1.40
   ATP + Pyruvate <-> ADP + Phosphoenolpyruvate  (system)
   Genes: LAR_0722
   Note: Included by getKEGGModelForOrganism (without HMMs)

12. NTP:pyruvate O2-phosphotransferase (R02320), EC 2.7.1.40
   Pyruvate + Nucleoside triphosphate <-> Phosphoenolpyruvate + NDP  (system)
   Genes: LAR_0722
   Note: Included by getKEGGModelForOrganism (without HMMs)

13. (S)-Lactate:NAD+ oxidoreductase (R00703), EC 1.1.1.27
   NAD+ + (S)-Lactate <-> NADH + Pyruvate + H+  (system)
   Genes: LAR_0185 or LAR_0688 or LAR_0853 or LAR_1206 or LAR_1313 or LAR_1785
   Note: Included by getKEGGModelForOrganism (without HMMs)

14. (S)-malate hydro-lyase (fumarate-forming) (R01082), EC 4.2.1.2
   (S)-Malate <-> H2O + Fumarate  (system)
   Genes: LAR_1440
   Note: Included by getKEGGModelForOrganism (without HMMs)

15. succinate:quinone oxidoreductase (R02164), EC 1.3.5.1, 1.3.5.4
   Succinate + Quinone <-> Fumarate + Hydroquinone (C15603)  (system)
   Genes: LAR_1439
   Note: Included by getKEGGModelForOrganism (without HMMs)

16. (S)-lactaldehyde:NADP+ oxidoreductase (R02260), EC 1.1.1.283, 1.2.1.49
   NADP+ + (S)-Lactaldehyde <-> NADPH + H+ + Methylglyoxal  (system)
   Genes: LAR_0061 or LAR_0472 or LAR_0888 or LAR_1671
   Note: Included by getKEGGModelForOrganism (without HMMs)

17. (R)-S-Lactoylglutathione methylglyoxal-lyase (isomerizing) (R02530), EC 4.4.1.5
   (R)-S-Lactoylglutathione <-> Glutathione + Methylglyoxal  (system)
   Genes: LAR_0478
   Note: Included by getKEGGModelForOrganism (without HMMs)

18. enzyme N6-(dihydrolipoyl)lysine:NAD+ oxidoreductase (R07618), EC 1.8.1.4
   NAD+ + Enzyme N6-(dihydrolipoyl)lysine <-> NADH + H+ + Enzyme N6-(lipoyl)lysine  (system)
   Genes: LAR_0611
   Note: Included by getKEGGModelForOrganism (without HMMs)

19. (S)-malate carboxy-lyase (R11074), EC 4.1.1.101
   (S)-Malate <-> CO2 + (S)-Lactate  (system)
   Genes: LAR_1441
   Note: Included by getKEGGModelForOrganism (without HMMs)